Cationic antimicrobial peptide (CAMP) resistance - Helicobacter pylori Cuz20
KEGG pathway hpu01503
Organism: Helicobacter pylori Cuz20 (Prokaryotes > Bacteria > Campylobacterota > Helicobacter)
Genes are placed on KEGG's reference pathway by orthology. The organism may not use every step.
Class: Human Diseases > Drug resistance: antimicrobial

Cationic antimicrobial peptides (CAMPs) play an important role in host defense against microbial infection and are key components of the innate immune response. These are found among all classes of life ranging from prokaryotes to humans. In addition to the natural peptides, thousands of synthetic variants have been produced. CAMPs weaken the integrity of the bacterial inner and outer membranes and subsequently kill bacterial cells. On the other hand, bacteria have developed a number of mechanisms against CAMPs. These resistance mechanisms include decreased affinity to CAMPs by substitution of anionic cell surface constituents with cationic molecules; biosynthesis and crosslinking of cell envelope components; external trapping mechanisms that bind or neutralize the CAMPs by direct secretion of proteins, or the release of CAMPs binding molecules from the host cell surface; membrane efflux pumps; and production of peptidases.

[Interactions and regulation (reference wiring, genes placed by orthology)]
* HPCU_07025 [lpxA] activates KDO2-lipid A.

[Genes]
* HPCU_00100: lipid A phosphoethanolamine transferase [K03760; EC 2.7.8.43]
* HPCU_04105: N-acetylmuramoyl-L-alanine amidase [K01448; EC 3.5.1.28]
* putative serine protease (HPCU_02480): putative signal peptide [K04771; EC 3.4.21.107]
* HPCU_03315: membrane fusion protein of the hefABC efflux system HefB [K03585]
* HPCU_07025: UDP-N-acetylglucosamine acyltransferase [K00677; EC 2.3.1.129]
